Inositol phosphate metabolism in an organism or community that the file does not name
Subsystem of workspaceFinalTests12thSep (franciscozorrilla/Chalmers-iGEM2018), a genome-scale metabolic model of an organism or community that the file does not name. It holds 58 reactions and 108 genes.

1. HMR_0663, EC 3.1.4.11
   H2O + PI pool -> 1,2-diacylglycerol-LD-PI pool + inositol-1-phosphate  (system)
   Genes: PLCB4 or PLCH1 or PLCD4 or PLCL1 or PLCG1 or PLCB2 or PLCE1 or PLCZ1 or PLCH2 or PLCB3 or PLCL2 or PLCD3 or PLCB1 or PLCD1 or PLCG2 or PLCXD2

2. HMR_4308, EC 5.5.1.4
   inositol-1-phosphate -> glucose-6-phosphate  (system)
   Genes: ISYNA1

3. HMR_6572, EC 5.5.1.4
   glucose-6-phosphate -> 1D-myo-inositol-3-phosphate  (system)
   Genes: ISYNA1

4. HMR_6571, EC 3.1.3.25
   1D-myo-inositol-3-phosphate + H2O -> inositol + Pi  (system)
   Genes: IMPAD1 or IMPA1 or IMPA2

5. HMR_6539, EC 1.13.99.1
   inositol + O2 -> glucuronate + H2O  (system)
   Genes: MIOX

6. HMR_6540, EC 3.1.3.25
   H2O + inositol-1-phosphate -> inositol + Pi  (system)
   Genes: IMPAD1 or IMPA1 or IMPA2

7. HMR_6542, EC 2.7.1.137, 2.7.1.154
   ATP + PI pool -> 1-phosphatidyl-1D-myo-inositol-3-phosphate + ADP  (system)
   Genes: PIK3C2A or PIK3C2B or PIK3C2G or PIK3C3

8. HMR_6543, EC 3.1.3.64
   1-phosphatidyl-1D-myo-inositol-3-phosphate + H2O -> PI pool + Pi  (system)
   Genes: MTMR12 or MTM1

9. HMR_6546, EC 2.7.1.67
   ATP + PI pool -> 1-phosphatidyl-1D-myo-inositol-4-phosphate + ADP  (system)
   Genes: PI4K2B or PI4KB or PI4K2A or PI4KA or AL355315.1

10. HMR_6547, EC 3.1.3.-
   1-phosphatidyl-1D-myo-inositol-4-phosphate + H2O -> PI pool + Pi  (system)
   Genes: MTMR7 or PHPT1 or MTMR1 or MTMR2 or MTMR8 or TNS2 or NT5DC3 or FIG4 or PLPPR5 or NT5C or SGPP1 or CTDSPL2 or PTPRQ or MTMR6 or DUSP11 or PTPDC1 or PLPP7 or SGPP2 or MTMR14 or INPPL1 or PMPCA or INPP5F or NT5M or PLPP6 or SACM1L or MDP1

11. HMR_6579, EC 2.7.1.68
   ATP + PI pool -> 1-phosphatidyl-1D-myo-inositol-5-phosphate + ADP  (system)
   Genes: PIP5K1B or PIP5K1A or PIP5KL1 or PIP5K1C

12. HMR_6554, EC 2.7.1.149
   1-phosphatidyl-1D-myo-inositol-5-phosphate + ATP -> ADP + phosphatidylinositol-4,5-bisphosphate  (system)
   Genes: ENSG00000141720 or PIP4K2A or PIP4K2C

13. HMR_6552, EC 3.1.3.36
   H2O + phosphatidylinositol-4,5-bisphosphate -> 1-phosphatidyl-1D-myo-inositol-4-phosphate + Pi  (system)
   Genes: SYNJ2 or OCRL or INPP5E or SYNJ1 or INPP5B

14. HMR_6548, EC 2.7.1.154
   1-phosphatidyl-1D-myo-inositol-4-phosphate + ATP -> 1-phosphatidyl-1D-myo-inositol-3,4-bisphosphate + ADP  (system)
   Genes: PIK3C2A or PIK3C2B or PIK3C2G or PIK3R5

15. 1-Phosphatidyl-1D-Myo-Inositol-3, 4-Bisphosphate 4-Phosphohydrolase, EC 3.1.3.66
   1-phosphatidyl-1D-myo-inositol-3,4-bisphosphate + H2O -> 1-phosphatidyl-1D-myo-inositol-3-phosphate + Pi  (system)
   Genes: INPP4A or INPP4B

16. HMR_6544, EC 2.7.1.150
   1-phosphatidyl-1D-myo-inositol-3-phosphate + ATP -> 1-phosphatidyl-myo-inositol-3,5-bisphosphate + ADP  (system)
   Genes: PIKFYVE

17. HMR 6545, EC 3.1.3.-
   1-phosphatidyl-myo-inositol-3,5-bisphosphate + H2O -> 1-phosphatidyl-1D-myo-inositol-3-phosphate + Pi  (system)
   Genes: MTMR7 or PHPT1 or MTMR1 or MTMR2 or MTMR8 or TNS2 or NT5DC3 or FIG4 or PLPPR5 or NT5C or SGPP1 or CTDSPL2 or PTPRQ or MTMR6 or DUSP11 or PTPDC1 or PLPP7 or SGPP2 or MTMR14 or INPPL1 or PMPCA or INPP5F or NT5M or PLPP6 or SACM1L or MDP1

18. HMR_8813, EC 2.7.1.68
   1-phosphatidyl-1D-myo-inositol-3-phosphate + ATP -> 1-phosphatidyl-1D-myo-inositol-3,4-bisphosphate + ADP  (system)
   Genes: PIP5K1B or PIP5K1A or PIP5KL1 or PIP5K1C

19. Phosphatidylinositol-3, 4, 5-Trisphosphate 3-Phosphatase, EC 3.1.3.67
   1-phosphatidyl-1D-myo-inositol-3,4-bisphosphate + H2O -> 1-phosphatidyl-1D-myo-inositol-4-phosphate + Pi  (system)
   Genes: TPTE2 or PTEN

20. HMR_6551, EC 2.7.1.68
   1-phosphatidyl-1D-myo-inositol-4-phosphate + ATP -> ADP + phosphatidylinositol-4,5-bisphosphate  (system)
   Genes: PIP5K1B or PIP5K1A or PIP5KL1 or PIP5K1C

21. HMR_6553, EC 3.1.3.78
   H2O + phosphatidylinositol-4,5-bisphosphate -> 1-phosphatidyl-1D-myo-inositol-5-phosphate + Pi  (system)
   Genes: TMEM55A or TMEM55B

22. Phosphatidylinositol-3, 4, 5-Trisphosphate 3-Phosphatase, EC 3.1.3.67
   1-phosphatidyl-1D-myo-inositol-5-phosphate + H2O -> PI pool + Pi  (system)
   Genes: TPTE2 or PTEN

23. HMR_8832, EC 3.1.4.11
   H2O + PI pool -> 1,2-diacylglycerol-LD-TAG pool + inositol-1-phosphate  (system)
   Genes: PLCB4 or PLCH1 or PLCD4 or PLCL1 or PLCG1 or PLCB2 or PLCE1 or PLCZ1 or PLCH2 or PLCB3 or PLCL2 or PLCD3 or PLCB1 or PLCD1 or PLCG2 or PLCXD2 or PLCB1

24. HMR_6587, EC 2.7.1.137
   1-phosphatidyl-1D-myo-inositol-5-phosphate + ATP -> 1-phosphatidyl-myo-inositol-3,5-bisphosphate + ADP  (system)
   Genes: PIK3C3

25. HMR_8824, EC 2.7.1.137, 2.7.1.154
   1-phosphatidyl-1D-myo-inositol-5-phosphate + ATP -> ADP + phosphatidylinositol-3,5-bisphosphate  (system)
   Genes: PIK3C2A or PIK3C2B or PIK3C2G or PIK3C3

26. HMR_6591, EC 3.1.3.-
   H2O + phosphatidylinositol-3,5-bisphosphate -> 1-phosphatidyl-1D-myo-inositol-5-phosphate + Pi  (system)
   Genes: MTMR7 or PHPT1 or MTMR1 or MTMR2 or MTMR8 or TNS2 or NT5DC3 or FIG4 or PLPPR5 or NT5C or SGPP1 or CTDSPL2 or PTPRQ or MTMR6 or DUSP11 or PTPDC1 or PLPP7 or SGPP2 or MTMR14 or INPPL1 or PMPCA or INPP5F or NT5M or PLPP6 or SACM1L or MDP1

27. 1-Phosphatidylinositol-4-Phosphate 5-Kinase, EC 2.7.1.68
   ATP + phosphatidylinositol-3,5-bisphosphate -> ADP + phosphatidylinositol-3,4,5-trisphosphate  (system)
   Genes: PIP5K1B or PIP5K1A or PIP5KL1 or PIP5K1C

28. HMR_6556, EC 3.1.3.67
   H2O + phosphatidylinositol-3,4,5-trisphosphate -> phosphatidylinositol-4,5-bisphosphate + Pi  (system)
   Genes: TPTE2 or PTEN or PTEN

29. HMR_6555, EC 2.7.1.153
   ATP + phosphatidylinositol-4,5-bisphosphate -> ADP + phosphatidylinositol-3,4,5-trisphosphate  (system)
   Genes: PIK3CB or PIK3R2 or PIK3CG or PIK3R3 or PIK3CA or HCST or PIK3R5 or PIK3R1 or PIK3CD or ENSG00000174083

30. HMR_6557, EC 3.1.3.-
   H2O + phosphatidylinositol-3,4,5-trisphosphate -> 1-phosphatidyl-1D-myo-inositol-3,4-bisphosphate + Pi  (system)
   Genes: MTMR7 or PHPT1 or MTMR1 or MTMR2 or MTMR8 or TNS2 or NT5DC3 or FIG4 or PLPPR5 or NT5C or SGPP1 or CTDSPL2 or PTPRQ or MTMR6 or DUSP11 or PTPDC1 or PLPP7 or SGPP2 or MTMR14 or INPPL1 or PMPCA or INPP5F or NT5M or PLPP6 or SACM1L or MDP1

31. HMR_6592, EC 2.7.1.68
   1-phosphatidyl-1D-myo-inositol-3,4-bisphosphate + ATP -> ADP + phosphatidylinositol-3,4,5-trisphosphate  (system)
   Genes: PIP5K1B or PIP5K1A or PIP5KL1 or PIP5K1C

32. Phosphatidylinositol-3, 4, 5-Trisphosphate 3-Phosphatase, EC 3.1.3.67
   H2O + phosphatidylinositol-3,4,5-trisphosphate -> phosphatidylinositol-3,5-bisphosphate + Pi  (system)
   Genes: TPTE2 or PTEN

33. HMR_6559, EC 3.1.4.11
   H2O + phosphatidylinositol-4,5-bisphosphate -> 1,2-diacylglycerol-LD-TAG pool + D-myo-inositol-1,4,5-trisphosphate  (system)
   Genes: PLCB4 or PLCH1 or PLCD4 or PLCL1 or PLCG1 or PLCB2 or PLCE1 or PLCZ1 or PLCH2 or PLCB3 or PLCL2 or PLCD3 or PLCB1 or PLCD1 or PLCG2 or PLCXD2 or PLCB1

34. HMR_6560, EC 3.1.3.56
   D-myo-inositol-1,4,5-trisphosphate + H2O -> 1D-myo-inositol-1,4-bisphosphate + Pi  (system)
   Genes: INPP5A or INPP5K or INPP5J

35. HMR_6561, EC 3.1.3.57
   1D-myo-inositol-1,4-bisphosphate + H2O -> 1D-myo-inositol-4-phosphate + Pi  (system)
   Genes: INPP1

36. HMR_6562, EC 3.1.3.25
   1D-myo-inositol-4-phosphate + H2O -> inositol + Pi  (system)
   Genes: IMPAD1 or IMPA1 or IMPA2

37. HMR_8806
   1D-myo-inositol-1,4-bisphosphate + H2O -> inositol-1-phosphate + Pi  (system)

38. HMR_6563, EC 2.7.1.127, 2.7.1.151
   ATP + D-myo-inositol-1,4,5-trisphosphate -> 1D-myo-inositol-1,3,4,5-tetrakisphosphate + ADP  (system)
   Genes: ITPKC or ITPKA or ITPKB or IPMK

39. HMR_6564, EC 3.1.3.62
   1D-myo-inositol-1,3,4,5-tetrakisphosphate + H2O -> D-myo-inositol-1,4,5-trisphosphate + Pi  (system)
   Genes: MINPP1

40. HMR_6573, EC 2.7.1.151
   ATP + D-myo-inositol-1,4,5-trisphosphate -> 1D-myo-inositol-1,4,5,6-tetrakisphosphate + ADP  (system)
   Genes: IPMK

41. HMR_6574, EC 2.7.1.151
   1D-myo-inositol-1,4,5,6-tetrakisphosphate + ATP -> 1D-myo-inositol-1,3,4,5,6-pentakisphosphate + ADP  (system)
   Genes: IPMK

42. HMR_6575, EC 2.7.1.134
   1D-myo-inositol-1,3,4,5,6-pentakisphosphate + ADP <-> 1D-myo-inositol-3,4,5,6-tetrakisphosphate + ATP  (system)
   Genes: ITPK1

43. HMR_6576, EC 2.7.1.158
   1D-myo-inositol-1,3,4,5,6-pentakisphosphate + ATP -> ADP + myo-inositol-hexakisphosphate  (system)
   Genes: IPPK

44. HMR_7652, EC 2.7.4.21
   ATP + myo-inositol-hexakisphosphate -> 5-pp-inspP5 + ADP  (system)
   Genes: IP6K2 or PPIP5K2 or IP6K3 or PPIP5K1 or IP6K1

45. HMR_7654, EC 2.7.4.21, 3.6.1.52
   5-pp-inspP5 + H2O -> myo-inositol-hexakisphosphate + Pi  (system)
   Genes: ENSG00000112664 or NUDT10 or NUDT4 or NUDT11 or IP6K2 or PPIP5K2 or IP6K3 or PPIP5K1 or IP6K1

46. HMR_7656, EC 2.7.4.24
   5-pp-inspP5 + ATP -> 1D-myo-inositol-bisdiphosphate-tetrakisphosphate + ADP  (system)
   Genes: PPIP5K2 or PPIP5K1

47. HMR_8835, EC 2.7.4.21
   1D-myo-inositol-bisdiphosphate-tetrakisphosphate + 2 H2O -> 1D-myo-inositol-1,3,4,5,6-pentakisphosphate + Pi + PPi  (system)
   Genes: IP6K2 or PPIP5K2 or IP6K3 or PPIP5K1 or IP6K1

48. HMR_6565, EC 3.1.3.56, 3.1.3.86
   1D-myo-inositol-1,3,4,5-tetrakisphosphate + H2O -> 1D-myo-inositol-1,3,4-trisphosphate + Pi  (system)
   Genes: INPP5A or INPP5K or INPP5D or INPP5J

49. HMR_6566, EC 2.7.1.159
   1D-myo-inositol-1,3,4-trisphosphate + ATP -> 1D-myo-inositol-1,3,4,5-tetrakisphosphate + ADP  (system)
   Genes: ITPK1

50. HMR_8799, EC 2.7.1.151
   1D-myo-inositol-1,3,4,5-tetrakisphosphate + ATP -> 1D-myo-inositol-1,3,4,5,6-pentakisphosphate + ADP  (system)
   Genes: IPMK

51. HMR_6567, EC 2.7.1.159
   1D-myo-inositol-1,3,4-trisphosphate + ATP -> 1D-myo-inositol-1,3,4,6-tetrakisphosphate + ADP  (system)
   Genes: ITPK1

52. HMR_6568, EC 2.7.1.140, 2.7.1.151
   1D-myo-inositol-1,3,4,6-tetrakisphosphate + ATP -> 1D-myo-inositol-1,3,4,5,6-pentakisphosphate + ADP  (system)
   Genes: IPMK

53. HMR_6569, EC 3.1.3.57
   1D-myo-inositol-1,3,4-trisphosphate + H2O -> 1D-myo-inositol-3,4-bisphosphate + Pi  (system)
   Genes: INPP1

54. HMR_6570, EC 3.1.3.66
   1D-myo-inositol-3,4-bisphosphate + H2O -> 1D-myo-inositol-3-phosphate + Pi  (system)
   Genes: INPP4A or INPP4B

55. HMR_8801
   1D-myo-inositol-1,3,4-trisphosphate + H2O -> inositol-1,3-bisphosphate + Pi  (system)

56. HMR_8802
   H2O + inositol-1,3-bisphosphate -> inositol-1-phosphate + Pi  (system)

57. HMR_8822, EC 3.1.4.11
   1-phosphatidyl-1D-myo-inositol-4-phosphate + H2O -> 1,2-diacylglycerol-LD-TAG pool + 1D-myo-inositol-1,4-bisphosphate  (system)
   Genes: PLCB4 or PLCH1 or PLCD4 or PLCL1 or PLCG1 or PLCB2 or PLCE1 or PLCZ1 or PLCH2 or PLCB3 or PLCL2 or PLCD3 or PLCB1 or PLCD1 or PLCG2 or PLCXD2 or PLCB1

58. HMR_8815, EC 2.7.1.68
   1-phosphatidyl-1D-myo-inositol-3-phosphate + ATP -> ADP + phosphatidylinositol-3,5-bisphosphate  (system)
   Genes: PIP5K1B or PIP5K1A or PIP5KL1 or PIP5K1C

Genes: PLCB4, PLCH1, PLCD4, PLCL1, PLCG1, PLCB2, PLCE1, PLCZ1, PLCH2, PLCB3, PLCL2, PLCD3, PLCB1, PLCD1, PLCG2, PLCXD2, ISYNA1, MIOX, IMPAD1, IMPA1, IMPA2, PIK3C2A, PIK3C2B, PIK3C2G, PIK3C3, MTMR12, MTM1, PIKFYVE, MTMR7, PHPT1, MTMR1, MTMR2, MTMR8, TNS2, NT5DC3, FIG4, PLPPR5, NT5C, SGPP1, CTDSPL2, PTPRQ, MTMR6, DUSP11, PTPDC1, PLPP7, SGPP2, MTMR14, INPPL1, PMPCA, INPP5F, NT5M, PLPP6, SACM1L, MDP1, PI4K2B, PI4KB, PI4K2A, PI4KA, AL355315.1, PIK3R5, INPP4A, INPP4B, TPTE2, PTEN, PIP5K1B, PIP5K1A, PIP5KL1, PIP5K1C, SYNJ2, OCRL, INPP5E, SYNJ1, INPP5B, TMEM55A, TMEM55B, ENSG00000141720, PIP4K2A, PIP4K2C, PIK3CB, PIK3R2, PIK3CG, PIK3R3, PIK3CA, HCST, PIK3R1, PIK3CD, ENSG00000174083, INPP5A, INPP5K, INPP5J, INPP1, ITPKC, ITPKA, ITPKB, IPMK, MINPP1, INPP5D, ITPK1, IPPK, IP6K2, PPIP5K2, IP6K3, PPIP5K1, IP6K1, ENSG00000112664, NUDT10, NUDT4, NUDT11